One subsystem of 657310.3 (emmamglass/PATHGENN), a genome-scale metabolic model of Enterococcus faecalis: 13 reactions and 19 genes.
The model file names no subsystems; reactions are grouped by the subsystem or pathway that their identifiers have in BiGG, VMH, KEGG or MetaCyc, so a group may be only a fragment of its pathway.
The model names genes by KEGG entries, such as ene:ENT_12530. These are probably homologs, not this organism's own genes.

- Glycerophosphoethanolamine + H2O => H+ + Glycerol-3-phosphate + Aminoethanol in the cytosol. Glycerophosphodiester phosphodiesterase (Glycerophosphoethanolamine) (EC 3.1.4.2, 3.1.4.46), encoded by ene:ENT_12530 or ene:ENT_23250 or efq:DR75_1000 or euz:DVS28_a5011 or efa:EF0779.
- Glycerol-3-phosphate + O2 => H2O2 + Glycerone-phosphate in the cytosol. Glycerol-3-Phosphate Oxidase (EC 1.1.3.21), encoded by ene:ENT_12730.
- NAD + Glycerol-3-phosphate <=> NADH + H+ + Glycerone-phosphate in the cytosol. 1.1.1.8-RXN (EC 1.1.1.94), encoded by efa:EF1747.
- NADP + Glycerol-3-phosphate <=> NADPH + H+ + Glycerone-phosphate in the cytosol. Glycerol-3-Phosphate Dehydrogenase (Nad(P)+)-(Nadp) (EC 1.1.1.94), encoded by efa:EF1747.
- CTP + Glycerol-3-phosphate <=> CDPglycerol + PPi in the cytosol. CTP:sn-glycerol-3-phosphate cytidylyltransferase (EC 2.7.7.39), encoded by efa:EF1175 or efq:DR75_1005.
- Glycerol-3-phosphate + CDP-diacylglycerol <=> CMP + H+ + Phosphatidylglycerophosphate in the cytosol. CDPdiacylglycerol:sn-glycerol-3-phosphate 3-phosphatidyltransferase (EC 2.7.8.5), encoded by efa:EF3148.
- Phosphatidylglycerophosphate + H2O <=> Phosphate + Phosphatidylglycerol in the cytosol. Phosphatidylglycerophosphate phosphohydrolase (EC 3.1.3.27), encoded by bpu:BPUM_2891.
- 2 Phosphatidylglycerol <=> Cardiolipin + Glycerol in the cytosol. cardiolipin synthase (EC 2.7.8.-), encoded by efa:EF0631 or efl:EF62_1990 or anr:Ana3638_18280.
- Aminoethanol => NH3 + Acetaldehyde in the cytosol. Ethanolamine Ammonia-Lyase (Acetaldehyde-Forming) (EC 4.3.1.7), encoded by efl:EF62_2011 or efa:EF1629 or efa:EF1627.
- Phosphatidylethanolamine + H2O <=> H+ + Aminoethanol + 1,2-diacyl-sn-glycerol 3-phosphate in the cytosol. Phosphatidylethanolamine phosphatidohydrolase (EC 3.1.4.4), encoded by mah:MEALZ_1687.
- CTP + 1,2-diacyl-sn-glycerol 3-phosphate <=> CDP-diacylglycerol + PPi in the cytosol. CTP:phosphatidate cytidyltransferase (EC 2.7.7.41), encoded by efa:EF2494.
- Lecithin + H2O <=> H+ + Choline + 1,2-diacyl-sn-glycerol 3-phosphate in the cytosol. Phosphatidylcholine phosphatidohydrolase (EC 3.1.4.4), encoded by mah:MEALZ_1687.
- Glycerophosphocholine + H2O => Choline + H+ + Glycerol-3-phosphate in the cytosol. Sn-Glycero-3-Phosphocholine Glycerophosphohydrolase (EC 3.1.4.2, 3.1.4.46), encoded by ene:ENT_12530 or ene:ENT_23250 or efq:DR75_1000 or euz:DVS28_a5011 or efa:EF0779.

Genes: ene:ENT_12730, efl:EF62_2011, efa:EF1629, efa:EF1627, ene:ENT_12530, ene:ENT_23250, efq:DR75_1000, euz:DVS28_a5011, efa:EF0779, efa:EF0631, efl:EF62_1990, anr:Ana3638_18280, efa:EF2494, efa:EF1175, efq:DR75_1005, mah:MEALZ_1687, efa:EF1747, bpu:BPUM_2891, efa:EF3148

Subsystem: Glycerophospholipid metabolism